A KEGG organism pathway
Organism: Lipotes vexillifer (Yangtze River dolphin) (Eukaryotes > Animals > Mammals > Artiodactyla) (part 12 of 15)
Derived from the reference map by orthology, which does not show that the pathway is active here.

Further reactions
- 3-Methoxy-4-hydroxyphenylglycolaldehyde <=> 3-Methoxy-4-hydroxymandelate. 3-Methoxy-4-hydroxyphenylglycolaldehyde + NAD+ + H2O <=> 3-Methoxy-4-hydroxymandelate + NADH + H+ (R04891, EC 1.2.1.5). Catalysed by aldehyde dehydrogenase (NAD(P)+): ALDH3B1, ALDH3B2, ALDH3A1.
- 3-Methoxy-4-hydroxyphenylglycolaldehyde <=> 3-Methoxy-4-hydroxymandelate. 3-Methoxy-4-hydroxyphenylglycolaldehyde + NADP+ + H2O <=> 3-Methoxy-4-hydroxymandelate + NADPH + H+ (R04892, EC 1.2.1.5). Catalysed by aldehyde dehydrogenase (NAD(P)+): ALDH3B1, ALDH3B2, ALDH3A1.
- 3,4-Dihydroxymandelaldehyde <=> 3,4-Dihydroxyphenylethyleneglycol. 3,4-Dihydroxyphenylethyleneglycol + NAD+ <=> 3,4-Dihydroxymandelaldehyde + NADH + H+ (R04880, EC 1.1.1.1). Catalysed by S-(hydroxymethyl)glutathione dehydrogenase / alcohol dehydrogenase: ADH5; alcohol dehydrogenase 1/7: ADH7, 103087664; alcohol dehydrogenase 4: ADH4.
- 3,4-Dihydroxyphenylethyleneglycol <=> 3-Methoxy-4-hydroxyphenylethyleneglycol. S-Adenosyl-L-methionine + 3,4-Dihydroxyphenylethyleneglycol <=> S-Adenosyl-L-homocysteine + 3-Methoxy-4-hydroxyphenylethyleneglycol (R04881, EC 2.1.1.6). Catalysed by catechol O-methyltransferase: COMT, 103082698.
- 3,4-Dihydroxymandelaldehyde <=> 3,4-Dihydroxymandelate. 3,4-Dihydroxymandelaldehyde + NAD+ + H2O <=> 3,4-Dihydroxymandelate + NADH + H+ (R04882, EC 1.2.1.5). Catalysed by aldehyde dehydrogenase (NAD(P)+): ALDH3B1, ALDH3B2, ALDH3A1.
- 3,4-Dihydroxymandelate <=> 3-Methoxy-4-hydroxymandelate. S-Adenosyl-L-methionine + 3,4-Dihydroxymandelate <=> S-Adenosyl-L-homocysteine + 3-Methoxy-4-hydroxymandelate (R04887, EC 2.1.1.6). Catalysed by catechol O-methyltransferase: COMT, 103082698.
- 3,4-Dihydroxymandelaldehyde <=> 3,4-Dihydroxymandelate. 3,4-Dihydroxymandelaldehyde + NADP+ + H2O <=> 3,4-Dihydroxymandelate + NADPH + H+ (R04883, EC 1.2.1.5). Catalysed by aldehyde dehydrogenase (NAD(P)+): ALDH3B1, ALDH3B2, ALDH3A1.
- L-Noradrenaline <=> L-Normetanephrine. S-Adenosyl-L-methionine + L-Noradrenaline <=> S-Adenosyl-L-homocysteine + L-Normetanephrine (R02534, EC 2.1.1.6). Catalysed by catechol O-methyltransferase: COMT, 103082698.
- L-Normetanephrine <=> 3-Methoxy-4-hydroxyphenylglycolaldehyde. L-Normetanephrine + H2O + Oxygen <=> 3-Methoxy-4-hydroxyphenylglycolaldehyde + Ammonia + Hydrogen peroxide (R04893, EC 1.4.3.4). Catalysed by monoamine oxidase: MAOB, MAOA.
- L-Glutamate 5-semialdehyde <=> L-Glutamate. L-Glutamate 5-semialdehyde + NAD+ + H2O <=> L-Glutamate + NADH + H+ (R00245, EC 1.2.1.88). Catalysed by 1-pyrroline-5-carboxylate dehydrogenase: ALDH4A1.
- 3'-Phosphoadenylyl sulfate <=> Adenylyl sulfate. 3'-Phosphoadenylyl sulfate + H2O <=> Adenylyl sulfate + Orthophosphate (R00508, EC 3.1.3.7). Catalysed by 3'(2'), 5'-bisphosphate nucleotidase: BPNT1 (103086455); Golgi-resident PAP phosphatase: BPNT2 (103077117).
- D-Galactose <=> Galactitol. D-Galactose + NADH + H+ <=> Galactitol + NAD+ (R01093, EC 1.1.1.21). Catalysed by aldehyde reductase: AKR1B1.
- D-Galactose <=> Galactitol. D-Galactose + NADPH + H+ <=> Galactitol + NADP+ (R01095, EC 1.1.1.21). Catalysed by aldehyde reductase: AKR1B1.
- UDP-alpha-D-galactose <=> Lactose. UDP-alpha-D-galactose + D-Glucose <=> UDP + Lactose (R00503, EC 2.4.1.22). Catalysed by alpha-lactalbumin: LALBA (103073762); beta-1,4-galactosyltransferase 1: B4GALT1; beta-1,4-galactosyltransferase 2: B4GALT2.
- Lactose <=> alpha-D-Glucose + D-Galactose. Lactose + H2O <=> alpha-D-Glucose + D-Galactose (R01678, EC 3.2.1.108, 3.2.1.23). Catalysed by lactase-phlorizin hydrolase: LCT (103074579); beta-galactosidase: GLB1.
- Raffinose <=> Sucrose. Raffinose + H2O <=> D-Galactose + Sucrose (R01103, EC 3.2.1.22). Catalysed by alpha-galactosidase: GLA (103085854).
- Melibiose <=> D-Glucose. Melibiose + H2O <=> D-Galactose + D-Glucose (R01101, EC 3.2.1.22). Catalysed by alpha-galactosidase: GLA.
- D-Gal alpha 1->6D-Gal alpha 1->6D-Glucose <=> D-Galactose. D-Gal alpha 1->6D-Gal alpha 1->6D-Glucose + H2O <=> D-Galactose + Melibiose (R05549, EC 3.2.1.22). Catalysed by alpha-galactosidase: GLA.
- Raffinose <=> Stachyose. Stachyose + H2O <=> Raffinose + D-Galactose (R03634, EC 3.2.1.22). Catalysed by alpha-galactosidase: GLA.
- 1-Alkyl-2-acylglycerol <=> 1-Alkyl-2-acylglycerophosphoethanolamine. CDP-ethanolamine + 1-Alkyl-2-acylglycerol <=> CMP + 1-Alkyl-2-acylglycerophosphoethanolamine (R06364, EC 2.7.8.1). Catalysed by ethanolaminephosphotransferase: SELENOI; choline/ethanolamine phosphotransferase: CEPT1.
- sn-Glycerol 3-phosphate <=> Glycerone phosphate. sn-Glycerol 3-phosphate + NAD+ <=> Glycerone phosphate + NADH + H+ (R00842, EC 1.1.1.8). Catalysed by glycerol-3-phosphate dehydrogenase (NAD+): 103070130, GPD1L (103077941), 103079025, GPD1 (103087725).
- sn-Glycerol 3-phosphate <=> Glycerol. ATP + Glycerol <=> ADP + sn-Glycerol 3-phosphate (R00847, EC 2.7.1.30). Catalysed by glycerol kinase: GK2 (103071059), 103081347, GK (103085155).
- sn-Glycerol 3-phosphate <=> Glycerone phosphate. sn-Glycerol 3-phosphate + FAD <=> Glycerone phosphate + FADH2 (R00848, EC 1.1.5.3). Catalysed by glycerol-3-phosphate dehydrogenase: GPD2 (103074004).
- Acylglycerone phosphate <=> O-Alkylglycerone phosphate. Acylglycerone phosphate + Long-chain alcohol <=> O-Alkylglycerone phosphate + Long-chain acid anion (R04311, EC 2.5.1.26). Catalysed by alkyldihydroxyacetonephosphate synthase: AGPS (103071914).
- 1-Alkyl-2-acetyl-sn-glycerol <=> 2-Acetyl-1-alkyl-sn-glycero-3-phosphocholine. CDP-choline + 1-Alkyl-2-acetyl-sn-glycerol <=> CMP + 2-Acetyl-1-alkyl-sn-glycero-3-phosphocholine (R04321, EC 2.7.8.2). Catalysed by diacylglycerol cholinephosphotransferase: CHPT1; choline/ethanolamine phosphotransferase: CEPT1.
- 2-Acetyl-1-alkyl-sn-glycero-3-phosphocholine <=> 1-Organyl-2-lyso-sn-glycero-3-phosphocholine. Acetyl-CoA + 1-Organyl-2-lyso-sn-glycero-3-phosphocholine <=> CoA + 2-Acetyl-1-alkyl-sn-glycero-3-phosphocholine (R03437, EC 2.3.1.67). Catalysed by lysophosphatidylcholine acyltransferase / lyso-PAF acetyltransferase: LPCAT2 (103071483), 103079269, LPCAT1 (103087358); lysophospholipid acyltransferase: LPCAT4 (103081151).
- 1-Organyl-2-lyso-sn-glycero-3-phosphocholine <=> 1-Radyl-2-acyl-sn-glycero-3-phosphocholine. Acyl-CoA + 1-Organyl-2-lyso-sn-glycero-3-phosphocholine <=> CoA + 1-Radyl-2-acyl-sn-glycero-3-phosphocholine (R03438, EC 2.3.1.23). Catalysed by lysophosphatidylcholine acyltransferase / lyso-PAF acetyltransferase: LPCAT2, 103079269, LPCAT1.
- 1-Organyl-2-lyso-sn-glycero-3-phosphocholine <=> 1-Radyl-2-acyl-sn-glycero-3-phosphocholine. 1-Radyl-2-acyl-sn-glycero-3-phosphocholine + H2O <=> 1-Organyl-2-lyso-sn-glycero-3-phosphocholine + Carboxylate (R07387, EC 3.1.1.4). Catalysed by secretory phospholipase A2: PLA2G12B, PLA2G2D, PLA2G2E, PLA2G2C, PLA2G2F, PLA2G5, PLA2G10, PLA2G12A, 103079421, PLA2G1B, PLA2G3; phospholipase B1, membrane-associated: PLB1; cytosolic phospholipase A2: PLA2G4D, PLA2G4E, PLA2G4A, PLA2G4F, PLA2G4B; calcium-independent phospholipase A2: PLA2G6; HRAS-like suppressor 3: PLAAT3.
- 2-Acetyl-1-alkyl-sn-glycero-3-phosphocholine <=> 1-Organyl-2-lyso-sn-glycero-3-phosphocholine. 2-Acetyl-1-alkyl-sn-glycero-3-phosphocholine + H2O <=> 1-Organyl-2-lyso-sn-glycero-3-phosphocholine + Acetate (R04452, EC 3.1.1.47). Catalysed by platelet-activating factor acetylhydrolase: PAFAH2 (103068719), PLA2G7 (103077794); platelet-activating factor acetylhydrolase IB subunit alpha: PAFAH1B1 (103078652); platelet-activating factor acetylhydrolase IB subunit beta/gamma: PAFAH1B3 (103072132), PAFAH1B2 (103091327).
- 1,2-Diacyl-sn-glycerol <=> Phosphatidate. ATP + 1,2-Diacyl-sn-glycerol <=> ADP + Phosphatidate (R02240, EC 2.7.1.107). Catalysed by diacylglycerol kinase (ATP): DGKD (103069401), DGKG (103069905), DGKQ (103071254), DGKH (103073740), DGKB (103084721), DGKZ (103085422), DGKE (103090511), DGKI (103090793), DGKA (103090970), DGKK (103091179).
- N-Acetyl-D-glucosamine 6-phosphate <=> D-Glucosamine 6-phosphate. N-Acetyl-D-glucosamine 6-phosphate + H2O <=> D-Glucosamine 6-phosphate + Acetate (R02059, EC 3.5.1.25). Catalysed by N-acetylglucosamine-6-phosphate deacetylase: AMDHD2 (103082204).
- cis-4-Hydroxy-D-proline <=> 1-Pyrroline-4-hydroxy-2-carboxylate. cis-4-Hydroxy-D-proline + Oxygen <=> 1-Pyrroline-4-hydroxy-2-carboxylate + Hydrogen peroxide (R04221, EC 1.4.3.3). Catalysed by D-amino-acid oxidase: DAO.
- 3-(Methylthio)propanoate <=> 1,2-Dihydroxy-5-(methylthio)pent-1-en-3-one. 1,2-Dihydroxy-5-(methylthio)pent-1-en-3-one + Oxygen <=> 3-(Methylthio)propanoate + Formate + CO (R07363, EC 1.13.11.53). Catalysed by 1,2-dihydroxy-3-keto-5-methylthiopentene dioxygenase: ADI1.
- Ethylene oxide <=> Ethylene glycol. Ethylene oxide + H2O <=> Ethylene glycol (R05842, EC 3.3.2.10). Catalysed by soluble epoxide hydrolase / lipid-phosphate phosphatase: EPHX2 (103082628).
- Phytic acid <=> 1-Diphosinositol pentakisphosphate. ATP + Phytic acid <=> ADP + 1-Diphosinositol pentakisphosphate (R05799, EC 2.7.4.24). Catalysed by inositol-hexakisphosphate/diphosphoinositol-pentakisphosphate 1-kinase: PPIP5K1 (103080540), PPIP5K2 (103087706).
- 1-Diphosinositol pentakisphosphate <=> 1D-myo-Inositol 1,5-bis(diphosphate) 2,3,4,6-tetrakisphosphate. ATP + 1-Diphosinositol pentakisphosphate <=> ADP + 1D-myo-Inositol 1,5-bis(diphosphate) 2,3,4,6-tetrakisphosphate (R10548, EC 2.7.4.21). Catalysed by inositol-hexakisphosphate 5-kinase: IP6K3 (103070935), IP6K1 (103078876), IP6K2 (103090785).
- Phytic acid <=> 5-PP-InsP5. ATP + Phytic acid <=> ADP + 5-PP-InsP5 (R09087, EC 2.7.4.21). Catalysed by inositol-hexakisphosphate 5-kinase: IP6K3, IP6K1, IP6K2.
- 5-PP-InsP5 <=> 1D-myo-Inositol 1,5-bis(diphosphate) 2,3,4,6-tetrakisphosphate. ATP + 5-PP-InsP5 <=> ADP + 1D-myo-Inositol 1,5-bis(diphosphate) 2,3,4,6-tetrakisphosphate (R08964, EC 2.7.4.24). Catalysed by inositol-hexakisphosphate/diphosphoinositol-pentakisphosphate 1-kinase: PPIP5K1, PPIP5K2.
- Calcidiol <=> Secalciferol. Calcidiol + 2 Reduced adrenal ferredoxin + 2 H+ + Oxygen <=> Secalciferol + 2 Oxidized adrenal ferredoxin + H2O (R09516, EC 1.14.15.16). Catalysed by vitamin D3 24-hydroxylase: CYP24A1 (103082411).
- Calcitriol <=> Calcitetrol. Calcitriol + 2 Reduced adrenal ferredoxin + 2 H+ + Oxygen <=> Calcitetrol + 2 Oxidized adrenal ferredoxin + H2O (R09515, EC 1.14.15.16). Catalysed by vitamin D3 24-hydroxylase: CYP24A1.
- 1-Acylglycerol <=> 1-Acyl-sn-glycerol 3-phosphate. ATP + 1-Acylglycerol <=> ADP + 1-Acyl-sn-glycerol 3-phosphate (R02757, EC 2.7.1.94). Catalysed by acylglycerol kinase: AGK (103080070).
- 1-Acylglycerol <=> 1,2-Diacyl-sn-glycerol. Acyl-CoA + 1-Acylglycerol <=> CoA + 1,2-Diacyl-sn-glycerol (R03755, EC 2.3.1.22). Catalysed by 2-acylglycerol O-acyltransferase 2: MOGAT2 (103074779); 2-acylglycerol O-acyltransferase 1: MOGAT1 (103081075).
- 1-Acylglycerol <=> 1,2-Diacyl-sn-glycerol. 2,3-Dehydroacyl-CoA + 1-Acylglycerol <=> CoA + 1,2-Diacyl-sn-glycerol (R03756, EC 2.3.1.22). Catalysed by 2-acylglycerol O-acyltransferase 2: MOGAT2; 2-acylglycerol O-acyltransferase 1: MOGAT1.
- Lactosylceramide <=> Globotriaosylceramide. H2O + Globotriaosylceramide <=> D-Galactose + Lactosylceramide (R05961, EC 3.2.1.22). Catalysed by alpha-galactosidase: GLA.
- Globotriaosylceramide <=> Globoside. H2O + Globoside <=> N-Acetyl-D-galactosamine + Globotriaosylceramide (R05963, EC 3.2.1.52). Catalysed by hexosaminidase: HEXA, HEXB.
- Globoside <=> Galactosylgloboside. UDP-D-galactose + Globoside <=> UDP + Galactosylgloboside (R05964, EC 2.4.1.-). Catalysed by beta-1,3-galactosyltransferase 5: B3GALT5.
- Galactosylgloboside <=> Monosialylgalactosylgloboside. CMP-N-acetylneuraminate + Galactosylgloboside <=> CMP + Monosialylgalactosylgloboside (R05967, EC 2.4.3.2). Catalysed by beta-galactoside alpha-2,3-sialyltransferase (sialyltransferase 4A): ST3GAL1; beta-galactoside alpha-2,3-sialyltransferase (sialyltransferase 4B): ST3GAL2.
- Monosialylgalactosylgloboside <=> V3(NeuAc)2-Gb5Cer. Monosialylgalactosylgloboside + CMP-N-acetylneuraminate <=> V3(NeuAc)2-Gb5Cer + CMP (R13175, EC 2.4.3.8). Catalysed by alpha-N-acetylneuraminate alpha-2,8-sialyltransferase (sialyltransferase 8A): ST8SIA1.
- Globoside <=> IV4-alpha-Gal-Gb4Cer. UDP-D-galactose + Globoside <=> UDP + IV4-alpha-Gal-Gb4Cer (R11376, EC 2.4.1.228). Catalysed by lactosylceramide 4-alpha-galactosyltransferase: A4GALT.
- IV4-alpha-Gal-Gb4Cer <=> NORint. UDP-N-acetyl-D-galactosamine + IV4-alpha-Gal-Gb4Cer <=> UDP + NORint (R11379, EC 2.4.1.79). Catalysed by galactosylgalactosylglucosylceramide beta-D-acetylgalactosaminyltransferase: B3GALNT1, 103082553.
- NORint <=> NOR2 antigen. UDP-D-galactose + NORint <=> UDP + NOR2 antigen (R11377, EC 2.4.1.228). Catalysed by lactosylceramide 4-alpha-galactosyltransferase: A4GALT.
- Lactosylceramide <=> iGb3-Cer. UDP-D-galactose + Lactosylceramide <=> UDP + iGb3-Cer (R11320, EC 2.4.1.87). Catalysed by alpha-1,3-galactosyltransferase 2: A3GALT2 (103079826).
- GM3 <=> GM2. UDP-N-acetyl-D-galactosamine + GM3 <=> UDP + GM2 (R05939, EC 2.4.1.92). Catalysed by (N-Acetylneuraminyl)-galactosylglucosylceramide N-acetylgalactosaminyltransferase: B4GALNT1 (103088237).
- GM2 <=> GM1. UDP-D-galactose + GM2 <=> UDP + GM1 (R05941, EC 2.4.1.62). Catalysed by ganglioside galactosyltransferase: B3GALT4 (103073598).
- GM1 <=> GD1a. CMP-N-acetylneuraminate + GM1 <=> CMP + GD1a (R05942, EC 2.4.3.2). Catalysed by beta-galactoside alpha-2,3-sialyltransferase (sialyltransferase 4A): ST3GAL1; beta-galactoside alpha-2,3-sialyltransferase (sialyltransferase 4B): ST3GAL2.
- GD1a <=> GT1a. CMP-N-acetylneuraminate + GD1a <=> CMP + GT1a (R05943, EC 2.4.3.-). Catalysed by alpha-N-acetyl-neuraminate alpha-2,8-sialyltransferase (sialyltransferase 8E): ST8SIA5.
- GM2 <=> GM1. GM1 + H2O <=> GM2 + D-Galactose (R06010, EC 3.2.1.23). Catalysed by beta-galactosidase: GLB1.
- GM3 <=> GM2. GM2 + H2O <=> GM3 + N-Acetyl-D-galactosamine (R06004, EC 3.2.1.52). Catalysed by hexosaminidase: HEXA, HEXB.
- GD3 <=> GD2. UDP-N-acetyl-D-galactosamine + GD3 <=> UDP + GD2 (R05946, EC 2.4.1.92). Catalysed by (N-Acetylneuraminyl)-galactosylglucosylceramide N-acetylgalactosaminyltransferase: B4GALNT1.
- GD2 <=> GD1b. UDP-D-galactose + GD2 <=> UDP + GD1b (R05948, EC 2.4.1.62). Catalysed by ganglioside galactosyltransferase: B3GALT4.
- GD1b <=> GT1b. CMP-N-acetylneuraminate + GD1b <=> CMP + GT1b (R05949, EC 2.4.3.2). Catalysed by beta-galactoside alpha-2,3-sialyltransferase (sialyltransferase 4A): ST3GAL1; beta-galactoside alpha-2,3-sialyltransferase (sialyltransferase 4B): ST3GAL2.
- GT1b <=> GQ1b. CMP-N-acetylneuraminate + GT1b <=> CMP + GQ1b (R05950, EC 2.4.99.-). Catalysed by alpha-N-acetyl-neuraminate alpha-2,8-sialyltransferase (sialyltransferase 8E): ST8SIA5.
- GT3 <=> GT2. UDP-N-acetyl-D-galactosamine + GT3 <=> UDP + GT2 (R05952, EC 2.4.1.92). Catalysed by (N-Acetylneuraminyl)-galactosylglucosylceramide N-acetylgalactosaminyltransferase: B4GALNT1.
- GT2 <=> GT1c. UDP-D-galactose + GT2 <=> UDP + GT1c (R05953, EC 2.4.1.62). Catalysed by ganglioside galactosyltransferase: B3GALT4.
- Choline phosphate <=> Choline. Choline phosphate + H2O <=> Choline + Orthophosphate (R06871, EC 3.1.3.75). Catalysed by phosphoethanolamine/phosphocholine phosphatase: PHOSPHO1 (103077302).
- Phosphatidylethanolamine <=> Phosphatidate. Phosphatidylethanolamine + H2O <=> Ethanolamine + Phosphatidate (R02051, EC 3.1.4.4). Catalysed by phospholipase D1/2: PLD2, PLD1; phospholipase D3/4: PLD4, PLD3.
- Phosphatidylethanolamine <=> Phosphatidylserine. Phosphatidylethanolamine + L-Serine <=> Phosphatidylserine + Ethanolamine (R07376, EC 2.7.8.29). Catalysed by phosphatidylserine synthase 2: PTDSS2 (103072335).
- CDP-diacylglycerol <=> Phosphatidylglycerophosphate. CDP-diacylglycerol + sn-Glycerol 3-phosphate <=> CMP + Phosphatidylglycerophosphate (R01801, EC 2.7.8.5). Catalysed by CDP-diacylglycerol---glycerol-3-phosphate 3-phosphatidyltransferase: PGS1 (103071130).
- CDP-diacylglycerol + Phosphatidylglycerol <=> Cardiolipin. Phosphatidylglycerol + CDP-diacylglycerol <=> Cardiolipin + CMP (R02030, EC 2.7.8.41). Catalysed by cardiolipin synthase (CMP-forming): CRLS1 (103071441).
- D-Glucose 6-phosphate <=> D-Glucose. ATP + D-Glucose <=> ADP + D-Glucose 6-phosphate (R00299, EC 2.7.1.1, 2.7.1.2). Catalysed by hexokinase: HK3, HK2, HK1, HKDC1; glucokinase: GCK.
- D-Glucose 6-phosphate <=> D-Glucose. D-Glucose 6-phosphate + H2O <=> D-Glucose + Orthophosphate (R00303, EC 3.1.3.9). Catalysed by glucose-6-phosphatase: G6PC3, G6PC1, G6PC2.
- D-Glucose 6-phosphate <=> D-Fructose 6-phosphate (R00771, EC 5.3.1.9). Catalysed by glucose-6-phosphate isomerase: GPI.
- D-Glucose 6-phosphate <=> 1D-myo-Inositol 3-phosphate (R07324, EC 5.5.1.4). Catalysed by myo-inositol-1-phosphate synthase: ISYNA1 (103087931).
- D-Ornithine <=> 5-Amino-2-oxopentanoic acid. D-Ornithine + H2O + Oxygen <=> 5-Amino-2-oxopentanoic acid + Ammonia + Hydrogen peroxide (R02457, EC 1.4.3.3). Catalysed by D-amino-acid oxidase: DAO.
- Lactosylceramide <=> Glucosylceramide. Lactosylceramide + H2O <=> Glucosylceramide + D-Galactose (R03355, EC 3.2.1.23). Catalysed by beta-galactosidase: GLB1.
- Lactosylceramide <=> GA2. UDP-N-acetyl-D-galactosamine + Lactosylceramide <=> UDP + GA2 (R05938, EC 2.4.1.92). Catalysed by (N-Acetylneuraminyl)-galactosylglucosylceramide N-acetylgalactosaminyltransferase: B4GALNT1.
- GA2 <=> Asialo-GM1. UDP-D-galactose + GA2 <=> UDP + Asialo-GM1 (R05956, EC 2.4.1.62). Catalysed by ganglioside galactosyltransferase: B3GALT4.
- Asialo-GM1 <=> GM1b. CMP-N-acetylneuraminate + Asialo-GM1 <=> CMP + GM1b (R05957, EC 2.4.3.2). Catalysed by beta-galactoside alpha-2,3-sialyltransferase (sialyltransferase 4A): ST3GAL1; beta-galactoside alpha-2,3-sialyltransferase (sialyltransferase 4B): ST3GAL2.
- GM1b <=> GD1c. CMP-N-acetylneuraminate + GM1b <=> CMP + GD1c (R05958). Catalysed by alpha-N-acetyl-neuraminate alpha-2,8-sialyltransferase (sialyltransferase 8E): ST8SIA5.
- Lactosylceramide <=> Lactosylceramide sulfate. 3'-Phosphoadenylyl sulfate + Lactosylceramide <=> Adenosine 3',5'-bisphosphate + Lactosylceramide sulfate (R12960, EC 2.8.2.11). Catalysed by galactosylceramide sulfotransferase: GAL3ST1.
- Lactosylceramide sulfate <=> Gangliotriaosylceramide-II3 sulfate. UDP-N-acetyl-D-galactosamine + Lactosylceramide sulfate <=> UDP + Gangliotriaosylceramide-II3 sulfate (R12962, EC 2.4.1.92). Catalysed by (N-Acetylneuraminyl)-galactosylglucosylceramide N-acetylgalactosaminyltransferase: B4GALNT1.
- Lactosylceramide sulfate <=> Gangliotriaosylceramide-II3 sulfate. Gangliotriaosylceramide-II3 sulfate + H2O <=> Lactosylceramide sulfate + N-Acetyl-D-galactosamine (R12963, EC 3.2.1.52). Catalysed by hexosaminidase: HEXA, HEXB.
- Lactosylceramide <=> Lactosylceramide sulfate. Lactosylceramide sulfate + H2O <=> Lactosylceramide + Sulfate (R12961, EC 3.1.6.8). Catalysed by arylsulfatase A: ARSA.
- Glutathione <=> Cys-Gly. Glutathione + H2O <=> Cys-Gly + L-Glutamate (R00494, EC 3.4.19.13). Catalysed by gamma-glutamyltranspeptidase / glutathione hydrolase: GGT6 (103075148), GGT7 (103088063); gamma-glutamyltranspeptidase / glutathione hydrolase / leukotriene-C4 hydrolase: GGT5 (103074197), GGT1 (103074850).
- Cys-Gly <=> Glycine + L-Cysteine. Cys-Gly + H2O <=> L-Cysteine + Glycine (R00899, EC 3.4.11.1, 3.4.11.2). Catalysed by aminopeptidase N: ANPEP (103069446); cytosol aminopeptidase: LAP3 (103082728).
- Glutathione <=> (5-L-Glutamyl)-L-amino acid. Glutathione + L-Amino acid <=> Cys-Gly + (5-L-Glutamyl)-L-amino acid (R01262, EC 2.3.2.2). Catalysed by gamma-glutamyltranspeptidase / glutathione hydrolase: GGT6, GGT7; gamma-glutamyltranspeptidase / glutathione hydrolase / leukotriene-C4 hydrolase: GGT5, GGT1.
- (5-L-Glutamyl)-L-amino acid <=> 5-Oxoproline. (5-L-Glutamyl)-L-amino acid <=> 5-Oxoproline + L-Amino acid (R03749, EC 4.3.2.9). Catalysed by gamma-glutamylcyclotransferase: GGCT.
- Glutathione <=> R-S-Glutathione. RX + Glutathione <=> Halide + R-S-Glutathione (R03522, EC 2.5.1.18). Catalysed by glutathione S-transferase: MGST2 (103071326), MGST1 (103076713), GSTM3 (103078333), GSTM4 (103078618), MGST3 (103081051), 103081925, 103082194, 103082472, GSTA2 (103085403), GSTA4 (103085685), GSTO1 (103087449), GSTO2 (103087887); prostaglandin-H2 D-isomerase / glutathione transferase: HPGDS (103079273); glutathione S-transferase kappa 1: GSTK1 (103084267); glutathione S-transferase P: 103070610, 103079831; glutathione transferase: LANCL1 (103079473).
- R-S-Glutathione <=> R-S-Cysteinylglycine. R-S-Glutathione + H2O <=> R-S-Cysteinylglycine + L-Glutamate (R03916, EC 2.3.2.2). Catalysed by gamma-glutamyltranspeptidase / glutathione hydrolase: GGT6, GGT7; gamma-glutamyltranspeptidase / glutathione hydrolase / leukotriene-C4 hydrolase: GGT5, GGT1.
- R-S-Cysteinylglycine <=> S-Substituted L-cysteine. R-S-Cysteinylglycine + H2O <=> S-Substituted L-cysteine + Glycine (R04951, EC 3.4.11.1, 3.4.11.2). Catalysed by aminopeptidase N: ANPEP; cytosol aminopeptidase: LAP3.
- Glutathione disulfide <=> Glutathione. 2 Glutathione + NADP+ <=> Glutathione disulfide + NADPH + H+ (R00115, EC 1.8.1.7). Catalysed by glutathione reductase (NADPH): GSR (103087861).
- Glutathione <=> 5-Oxoproline + Cys-Gly. Glutathione <=> Cys-Gly + 5-Oxoproline (R11861, EC 4.3.2.7). Catalysed by glutathione-specific gamma-glutamylcyclotransferase: CHAC1 (103072047), CHAC2 (103079346).
- Glutathione disulfide <=> Glutathione. Hydrogen peroxide + 2 Glutathione <=> Glutathione disulfide + 2 H2O (R00274, EC 1.11.1.9). Catalysed by glutathione peroxidase: GPX1 (103074450), GPX2 (103074654), GPX3 (103077136), GPX5 (103077511), GPX8 (103078629), GPX7 (103079770), GPX6 (103091070).
- Glutathione disulfide <=> Glutathione. Insulin + 2 Glutathione <=> Reduced insulin + Glutathione disulfide (R02824, EC 1.8.4.2). Catalysed by protein-disulfide reductase (glutathione): TXNDC12 (103070023).
- Glutathione disulfide <=> Glutathione. Lipid hydroperoxide + 2 Glutathione <=> Lipid + Glutathione disulfide + 2 H2O (R03167, EC 1.11.1.12). Catalysed by phospholipid-hydroperoxide glutathione peroxidase: GPX4 (103071491).
- Glutathione disulfide <=> Glutathione. Protein dithiol + Glutathione disulfide <=> Protein disulfide + 2 Glutathione (R03915, EC 1.8.4.2). Catalysed by protein-disulfide reductase (glutathione): TXNDC12.
- Glutathione disulfide <=> Glutathione. 2 Glutathione + ROOH <=> Glutathione disulfide + H2O + ROH (R12578, EC 1.11.1.27). Catalysed by peroxiredoxin 6: PRDX6.
- Lc4Cer <=> 3'-isoLM1. CMP-N-acetylneuraminate + Lc4Cer <=> CMP + 3'-isoLM1 (R06153, EC 2.4.3.6). Catalysed by N-acetyllactosaminide alpha-2,3-sialyltransferase (sialyltransferase 6): ST3GAL3 (103083644); beta-galactoside alpha-2,3-sialyltransferase (sialyltransferase 4C): ST3GAL4 (103079143).
- 3'-isoLM1 <=> Fuc-3'-isoLM1. GDP-L-fucose + 3'-isoLM1 <=> GDP + Fuc-3'-isoLM1 (R06165, EC 2.4.1.65). Catalysed by galactoside 3(4)-fucosyltransferase 3: FUT3 (103076464).
- Lc4Cer <=> IV2Fuc-Lc4Cer. GDP-L-fucose + Lc4Cer <=> GDP + IV2Fuc-Lc4Cer (R06156, EC 2.4.1.69). Catalysed by galactoside 2-L-fucosyltransferase 1/2: FUT2 (103080875), FUT1 (103081703).
- IV2Fuc-Lc4Cer <=> IV2Fuc,III4Fuc-Lc4Cer. GDP-L-fucose + IV2Fuc-Lc4Cer <=> GDP + IV2Fuc,III4Fuc-Lc4Cer (R06163, EC 2.4.1.65). Catalysed by galactoside 3(4)-fucosyltransferase 3: FUT3.
- Type IB glycolipid <=> BLeb glycolipid. GDP-L-fucose + Type IB glycolipid <=> GDP + BLeb glycolipid (R06164, EC 2.4.1.65). Catalysed by galactoside 3(4)-fucosyltransferase 3: FUT3.
- Lc4Cer <=> (Gal)3 (Glc)1 (GlcNAc)1 (Cer)1. UDP-D-galactose + Lc4Cer <=> UDP + G00038 (R06169, EC 2.4.1.87). Catalysed by N-acetyllactosaminide 3-alpha-galactosyltransferase: GGTA1 (103089836).
- (Gal)3 (Glc)1 (GlcNAc)1 (Cer)1 <=> Type IB glycolipid. GDP-L-fucose + G00038 <=> GDP + Type IB glycolipid (R06170, EC 2.4.1.69). Catalysed by galactoside 2-L-fucosyltransferase 1/2: FUT2, FUT1.
- Paragloboside <=> nLc5Cer. UDP-N-acetyl-D-glucosamine + Paragloboside <=> UDP + nLc5Cer (R05975, EC 2.4.1.149). Catalysed by N-acetyllactosaminide beta-1,3-N-acetylglucosaminyltransferase: B3GNT2 (103079240); beta-1,3-N-acetylglucosaminyltransferase 3: B3GNT3 (103080965); beta-1,3-N-acetylglucosaminyltransferase 4: B3GNT4 (103086312).
- nLc5Cer <=> nLc6Cer. UDP-D-galactose + nLc5Cer <=> UDP + nLc6Cer (R06033, EC 2.4.1.-). Catalysed by beta-1,4-galactosyltransferase 1: B4GALT1; beta-1,4-galactosyltransferase 3: B4GALT3; beta-1,4-galactosyltransferase 4: B4GALT4.
- nLc6Cer <=> (Gal)3 (Glc)1 (GlcNAc)3 (Cer)1. UDP-N-acetyl-D-glucosamine + nLc6Cer <=> UDP + G00077 (R06189, EC 2.4.1.150). Catalysed by N-acetyllactosaminide beta-1,6-N-acetylglucosaminyltransferase: 103088671, 103088938, 103089209.
- Paragloboside <=> IV3Gala-nLc4-Cer. UDP-D-galactose + Paragloboside <=> UDP + IV3Gala-nLc4-Cer (R05978, EC 2.4.1.87). Catalysed by N-acetyllactosaminide 3-alpha-galactosyltransferase: GGTA1.
- IV3Gala-nLc4-Cer <=> Type II B antigen. GDP-L-fucose + IV3Gala-nLc4-Cer <=> GDP + Type II B antigen (R06027, EC 2.4.1.-). Catalysed by galactoside 2-L-fucosyltransferase 1/2: FUT2, FUT1.
- Type II B antigen <=> III3,IV2Fuca,IV3Gala-nLc4-Cer. Type II B antigen + GDP-L-fucose <=> III3,IV2Fuca,IV3Gala-nLc4-Cer + GDP (R13174, EC 2.4.1.65). Catalysed by galactoside 3(4)-fucosyltransferase 3: FUT3.
- Paragloboside <=> IV2Fuc-nLc4Cer. GDP-L-fucose + Paragloboside <=> GDP + IV2Fuc-nLc4Cer (R06024, EC 2.4.1.69). Catalysed by galactoside 2-L-fucosyltransferase 1/2: FUT2, FUT1.
- IV2Fuc-nLc4Cer <=> III3,IV2Fuc-nLc4Cer. GDP-L-fucose + IV2Fuc-nLc4Cer <=> GDP + III3,IV2Fuc-nLc4Cer (R06095, EC 2.4.1.152, 2.4.1.65, 2.4.1.-). Catalysed by galactoside 3(4)-fucosyltransferase 3: FUT3; 4-galactosyl-N-acetylglucosaminide 3-alpha-L-fucosyltransferase: FUT9 (103076056); galactoside alpha-1,3-fucosyltransferase 4: FUT4 (103080362).
- Paragloboside <=> III3Fuc-nLc4Cer. GDP-L-fucose + Paragloboside <=> GDP + III3Fuc-nLc4Cer (R06025, EC 2.4.1.152, 2.4.1.65, 2.4.1.-). Catalysed by galactoside 3(4)-fucosyltransferase 3: FUT3; 4-galactosyl-N-acetylglucosaminide 3-alpha-L-fucosyltransferase: FUT9; galactoside alpha-1,3-fucosyltransferase 4: FUT4.
- Paragloboside <=> IV4Gala-nLc4-Cer. UDP-D-galactose + Paragloboside <=> UDP + IV4Gala-nLc4-Cer (R11375, EC 2.4.1.228). Catalysed by lactosylceramide 4-alpha-galactosyltransferase: A4GALT.
- Paragloboside <=> PX2. UDP-N-acetyl-D-galactosamine + Paragloboside <=> UDP + PX2 (R11378, EC 2.4.1.79). Catalysed by galactosylgalactosylglucosylceramide beta-D-acetylgalactosaminyltransferase: B3GALNT1, 103082553.
- L-Fucose <=> L-Fucono-1,5-lactone. L-Fucose + NAD+ <=> L-Fucono-1,5-lactone + NADH + H+ (R08926, EC 1.1.1.122). Catalysed by D-threo-aldose 1-dehydrogenase: HSD17B14.
- Dolichyl diphosphate <=> Dolichyl phosphate. Dolichyl diphosphate + H2O <=> Dolichyl phosphate + Orthophosphate (R01004, EC 3.6.1.43). Catalysed by dolichyldiphosphatase: DOLPP1 (103076436).

This pathway is Metabolic pathways - Lipotes vexillifer (Yangtze River dolphin).
KEGG pathway lve01100
